modelSCE_COL (edkerk/pcSecYeastSpecies): Transport (part 2 of 50)
Organism: Saccharomyces cerevisiae S288C
9744 reactions and 290 genes.
The model file names no subsystems; reactions are grouped by the subsystem or pathway that their identifiers have in BiGG, VMH, KEGG or MetaCyc, so a group may be only a fragment of its pathway.

reaction | equation | compartment | EC | gene rule | PMID
r_4275_7_fwd: Fe(II):NADP+ oxidoreductase | NADPH [cytoplasm] + 2 iron(3+) [extracellular] → H+ [cytoplasm] + NADP(+) [cytoplasm] + 2 iron(2+) [cytoplasm] | several | - | FRE5 | -
r_4276_rvs: Fe(II):NADP+ oxidoreductase | H+ [cytoplasm] + NADP(+) [cytoplasm] + 2 iron(2+) [cytoplasm] → NADPH [cytoplasm] + 2 iron(3+) [vacuole] | several | - | FRE6 | -
r_4276_fwd: Fe(II):NADP+ oxidoreductase | NADPH [cytoplasm] + 2 iron(3+) [vacuole] → H+ [cytoplasm] + NADP(+) [cytoplasm] + 2 iron(2+) [cytoplasm] | several | - | FRE6 | -
r_1963: NADP(+) transport | NADP(+) [cytoplasm] ⇌ NADP(+) [endoplasmic reticulum] | several | - | - | -
r_3530: NADP(+) transport, cytoplasm-ER membrane | NADP(+) [cytoplasm] ⇌ NADP(+) [endoplasmic reticulum membrane] | several | - | - | -
r_3584: NADP(+) transport, cytoplasm-lipid particle | NADP(+) [cytoplasm] ⇌ NADP(+) [lipid particle] | several | - | - | -
r_4632: SAM transporting into nucleus | NADP(+) [cytoplasm] → NADP(+) [nucleus] | several | - | - | -
r_4633: SAM transporting from nucleus | NADP(+) [nucleus] → NADP(+) [cytoplasm] | several | - | - | -
r_1178_2: iron (II) transport | iron(2+) [extracellular] → iron(2+) [cytoplasm] | several | - | FET3 | -
r_1180: isoamyl acetate transport | isoamyl acetate [cytoplasm] → isoamyl acetate [extracellular] | several | - | - | -
r_1181: isobutyl acetate transport | isobutyl acetate [cytoplasm] → isobutyl acetate [extracellular] | several | - | - | -
r_1182: isopentenyl diphosphate transport | isopentenyl diphosphate [cytoplasm] ⇌ isopentenyl diphosphate [mitochondrion] | several | - | - | -
r_1189: L-aspartate transport | H+ [vacuole] + L-aspartate [vacuole] → H+ [cytoplasm] + L-aspartate [cytoplasm] | several | - | AVT6 | -
r_1190_1_rvs: L-aspartate transport | H+ [cytoplasm] + L-aspartate [cytoplasm] → H+ [extracellular] + L-aspartate [extracellular] | several | - | AGP3 | -
r_1190_1_fwd: L-aspartate transport | H+ [extracellular] + L-aspartate [extracellular] → H+ [cytoplasm] + L-aspartate [cytoplasm] | several | - | AGP3 | -
r_1190_2_rvs: L-aspartate transport | H+ [cytoplasm] + L-aspartate [cytoplasm] → H+ [extracellular] + L-aspartate [extracellular] | several | - | GAP1 | -
r_1190_2_fwd: L-aspartate transport | H+ [extracellular] + L-aspartate [extracellular] → H+ [cytoplasm] + L-aspartate [cytoplasm] | several | - | GAP1 | -
r_1190_3_rvs: L-aspartate transport | H+ [cytoplasm] + L-aspartate [cytoplasm] → H+ [extracellular] + L-aspartate [extracellular] | several | - | DIP5 | -
r_1190_3_fwd: L-aspartate transport | H+ [extracellular] + L-aspartate [extracellular] → H+ [cytoplasm] + L-aspartate [cytoplasm] | several | - | DIP5 | -
r_1659: aspartate-glutamate transporter | L-aspartate [cytoplasm] + L-glutamate [peroxisome] ⇌ L-glutamate [cytoplasm] + L-aspartate [peroxisome] | several | - | - | -
r_1118: aspartate-glutamate transporter | L-glutamate [cytoplasm] + L-aspartate [mitochondrion] → L-glutamate [mitochondrion] + L-aspartate [cytoplasm] | several | - | AGC1 | -
r_1194: L-glutamate transport | L-glutamate [cytoplasm] → L-glutamate [mitochondrion] | several | - | AGC1 | -
r_1196_1_rvs: L-glutamate transport | H+ [cytoplasm] + L-glutamate [cytoplasm] → H+ [extracellular] + L-glutamate [extracellular] | several | - | AGP1 | -
r_1196_1_fwd: L-glutamate transport | H+ [extracellular] + L-glutamate [extracellular] → H+ [cytoplasm] + L-glutamate [cytoplasm] | several | - | AGP1 | -
r_1196_2_rvs: L-glutamate transport | H+ [cytoplasm] + L-glutamate [cytoplasm] → H+ [extracellular] + L-glutamate [extracellular] | several | - | AGP3 | -
r_1196_2_fwd: L-glutamate transport | H+ [extracellular] + L-glutamate [extracellular] → H+ [cytoplasm] + L-glutamate [cytoplasm] | several | - | AGP3 | -
r_1196_3_rvs: L-glutamate transport | H+ [cytoplasm] + L-glutamate [cytoplasm] → H+ [extracellular] + L-glutamate [extracellular] | several | - | GAP1 | -
r_1196_3_fwd: L-glutamate transport | H+ [extracellular] + L-glutamate [extracellular] → H+ [cytoplasm] + L-glutamate [cytoplasm] | several | - | GAP1 | -
r_1196_4_rvs: L-glutamate transport | H+ [cytoplasm] + L-glutamate [cytoplasm] → H+ [extracellular] + L-glutamate [extracellular] | several | - | DIP5 | -
r_1196_4_fwd: L-glutamate transport | H+ [extracellular] + L-glutamate [extracellular] → H+ [cytoplasm] + L-glutamate [cytoplasm] | several | - | DIP5 | -
r_1890: L-glutamate transport | L-glutamate [cytoplasm] ⇌ L-glutamate [nucleus] | several | - | - | -
r_1193: L-cystine transport | H+ [vacuole] + L-cystine [vacuole] → H+ [cytoplasm] + L-cystine [cytoplasm] | several | - | ERS1 | -
r_1195: L-glutamate transport | H+ [vacuole] + L-glutamate [vacuole] → H+ [cytoplasm] + L-glutamate [cytoplasm] | several | - | AVT6 | -
r_1207: L-lactate transport | H+ [extracellular] + (S)-lactate [extracellular] → H+ [cytoplasm] + (S)-lactate [cytoplasm] | several | - | JEN1 | -
r_0004_1: (S)-lactate:ferricytochrome-c 2-oxidoreductase | 2 ferricytochrome c [mitochondrion] + (S)-lactate [cytoplasm] → 2 ferrocytochrome c [mitochondrion] + pyruvate [cytoplasm] | several | - | CYC7 and CYB2 | -
r_0438_1: ferrocytochrome-c:oxygen oxidoreductase | ferrocytochrome c [mitochondrion] + 1.266 H+ [mitochondrion] + 0.25 oxygen [mitochondrion] → ferricytochrome c [mitochondrion] + 0.633 H+ [cytoplasm] + 0.5 H2O [mitochondrion] | several | - | COX1 and COX2 and COX3 and COX9 and CYC7 and COX4 and COX13 and COX6 and COX5B and COX12 and COX8 and COX7 | -
r_0001_1: (R)-lactate:ferricytochrome-c 2-oxidoreductase | (R)-lactate [cytoplasm] + 2 ferricytochrome c [mitochondrion] → 2 ferrocytochrome c [mitochondrion] + pyruvate [cytoplasm] | several | - | DLD1 and CYC7 | -
r_0438_2: ferrocytochrome-c:oxygen oxidoreductase | ferrocytochrome c [mitochondrion] + 1.266 H+ [mitochondrion] + 0.25 oxygen [mitochondrion] → ferricytochrome c [mitochondrion] + 0.633 H+ [cytoplasm] + 0.5 H2O [mitochondrion] | several | - | COX1 and COX2 and COX3 and COX9 and CYC7 and COX4 and COX13 and COX6 and COX12 and COX8 and COX7 and COX5A | -
r_0001_2: (R)-lactate:ferricytochrome-c 2-oxidoreductase | (R)-lactate [cytoplasm] + 2 ferricytochrome c [mitochondrion] → 2 ferrocytochrome c [mitochondrion] + pyruvate [cytoplasm] | several | - | DLD1 and CYC1 | -
r_0438_3: ferrocytochrome-c:oxygen oxidoreductase | ferrocytochrome c [mitochondrion] + 1.266 H+ [mitochondrion] + 0.25 oxygen [mitochondrion] → ferricytochrome c [mitochondrion] + 0.633 H+ [cytoplasm] + 0.5 H2O [mitochondrion] | several | - | COX1 and COX2 and COX3 and COX9 and COX4 and COX13 and COX6 and COX5B and CYC1 and COX12 and COX8 and COX7 | -
r_0001_3: (R)-lactate:ferricytochrome-c 2-oxidoreductase | (R)-lactate [cytoplasm] + 2 ferricytochrome c [mitochondrion] → 2 ferrocytochrome c [mitochondrion] + pyruvate [cytoplasm] | several | - | CYC7 and DLD3 | -
r_0438_4: ferrocytochrome-c:oxygen oxidoreductase | ferrocytochrome c [mitochondrion] + 1.266 H+ [mitochondrion] + 0.25 oxygen [mitochondrion] → ferricytochrome c [mitochondrion] + 0.633 H+ [cytoplasm] + 0.5 H2O [mitochondrion] | several | - | COX1 and COX2 and COX3 and COX9 and COX4 and COX13 and COX6 and CYC1 and COX12 and COX8 and COX7 and COX5A | -
r_0001_4: (R)-lactate:ferricytochrome-c 2-oxidoreductase | (R)-lactate [cytoplasm] + 2 ferricytochrome c [mitochondrion] → 2 ferrocytochrome c [mitochondrion] + pyruvate [cytoplasm] | several | - | DLD3 and CYC1 | -
r_0438_5: ferrocytochrome-c:oxygen oxidoreductase | ferrocytochrome c [mitochondrion] + 1.266 H+ [mitochondrion] + 0.25 oxygen [mitochondrion] → ferricytochrome c [mitochondrion] + 0.633 H+ [cytoplasm] + 0.5 H2O [mitochondrion] | several | - | COX1 and COX2 and COX3 and COX9 and COX23 and COX20 and COX18 and COX16 and COX11 and COX19 | - Closed in the default model.
r_0004_2: (S)-lactate:ferricytochrome-c 2-oxidoreductase | 2 ferricytochrome c [mitochondrion] + (S)-lactate [cytoplasm] → 2 ferrocytochrome c [mitochondrion] + pyruvate [cytoplasm] | several | - | CYC1 and CYB2 | -
r_4382: thiosulfate:ferricytochrome-c oxidoreductase | 2 ferricytochrome c [mitochondrion] + tetrathionate [cytoplasm] ⇌ 2 ferrocytochrome c [mitochondrion] + 2 thiosulfate [cytoplasm] | several | - | - | -
r_4462: thiosulfate transport | thiosulfate [extracellular] ⇌ thiosulfate [cytoplasm] | several | - | - | -
r_4625: thiosulfate transport | thiosulfate [cytoplasm] ⇌ thiosulfate [mitochondrion] | several | - | - | -
r_1254_rvs: pyruvate transport | pyruvate [cytoplasm] + H+ [cytoplasm] → H+ [extracellular] + pyruvate [extracellular] | several | - | JEN1 | -
r_1254_fwd: pyruvate transport | H+ [extracellular] + pyruvate [extracellular] → pyruvate [cytoplasm] + H+ [cytoplasm] | several | - | JEN1 | -
r_2034_1: pyruvate transport | pyruvate [cytoplasm] + H+ [cytoplasm] → pyruvate [mitochondrion] + H+ [mitochondrion] | several | - | MPC1 and MPC3 | -
r_1138: D-lactate/pyruvate antiport | (R)-lactate [cytoplasm] + pyruvate [mitochondrion] → pyruvate [cytoplasm] + (R)-lactate [mitochondrion] | several | - | - | - Closed in the default model.
r_2034_2: pyruvate transport | pyruvate [cytoplasm] + H+ [cytoplasm] → pyruvate [mitochondrion] + H+ [mitochondrion] | several | - | MPC1 and MPC2 | -
r_0439_1: ubiquinol:ferricytochrome c reductase | 2 ferricytochrome c [mitochondrion] + 1.266 H+ [mitochondrion] + ubiquinol-6 [mitochondrion] → 2 ferrocytochrome c [mitochondrion] + 2.532 H+ [cytoplasm] + ubiquinone-6 [mitochondrion] | several | - | COB and COR1 and QCR7 and RIP1 and CYC7 and QCR6 and QCR9 and QCR10 and QCR8 and CYT1 and QCR2 | -
r_0439_2: ubiquinol:ferricytochrome c reductase | 2 ferricytochrome c [mitochondrion] + 1.266 H+ [mitochondrion] + ubiquinol-6 [mitochondrion] → 2 ferrocytochrome c [mitochondrion] + 2.532 H+ [cytoplasm] + ubiquinone-6 [mitochondrion] | several | - | COB and COR1 and QCR7 and RIP1 and QCR6 and QCR9 and QCR10 and QCR8 and CYC1 and CYT1 and QCR2 | -
r_1206_fwd: L-lactate transport | (S)-lactate [cytoplasm] → (S)-lactate [mitochondrion] | several | - | JEN1 | -
r_1206_rvs: L-lactate transport | (S)-lactate [mitochondrion] → (S)-lactate [cytoplasm] | several | - | JEN1 | -
r_1227_1: maltose transport | H+ [extracellular] + maltose [extracellular] → H+ [cytoplasm] + maltose [cytoplasm] | several | - | MAL31 | -
r_1227_2: maltose transport | H+ [extracellular] + maltose [extracellular] → H+ [cytoplasm] + maltose [cytoplasm] | several | - | MPH2 | -
r_1227_3: maltose transport | H+ [extracellular] + maltose [extracellular] → H+ [cytoplasm] + maltose [cytoplasm] | several | - | MAL11 | -
r_1227_4: maltose transport | H+ [extracellular] + maltose [extracellular] → H+ [cytoplasm] + maltose [cytoplasm] | several | - | MPH3 | -
r_1228: N,N'-diformyldityrosine transport | N,N'-diformyldityrosine [cytoplasm] → N,N'-diformyldityrosine [extracellular] | several | - | DTR1 | -
r_1229_1: NAD transport | NAD [cytoplasm] → NAD [mitochondrion] | several | - | YEA6 | -
r_1229_2: NAD transport | NAD [cytoplasm] → NAD [mitochondrion] | several | - | YIA6 | -
r_1230: NAD transport | NAD [cytoplasm] + dAMP [mitochondrion] → NAD [mitochondrion] + dAMP [cytoplasm] | several | - | YIA6 | -
r_1231: NAD transport | NAD [cytoplasm] + AMP [mitochondrion] → NAD [mitochondrion] + AMP [cytoplasm] | several | - | YIA6 | -
r_1232: NAD transport | NAD [cytoplasm] + dGMP [mitochondrion] → NAD [mitochondrion] + dGMP [cytoplasm] | several | - | YIA6 | -
r_1237: ornithine transport | H+ [cytoplasm] + ornithine [mitochondrion] → H+ [mitochondrion] + ornithine [cytoplasm] | several | - | ORT1 | -
r_1238_1_rvs: orntithine transport | H+ [cytoplasm] + ornithine [cytoplasm] → H+ [extracellular] + ornithine [extracellular] | several | - | CAN1 | -
r_1238_1_fwd: orntithine transport | H+ [extracellular] + ornithine [extracellular] → H+ [cytoplasm] + ornithine [cytoplasm] | several | - | CAN1 | -
r_1238_2_rvs: orntithine transport | H+ [cytoplasm] + ornithine [cytoplasm] → H+ [extracellular] + ornithine [extracellular] | several | - | GAP1 | -
r_1238_2_fwd: orntithine transport | H+ [extracellular] + ornithine [extracellular] → H+ [cytoplasm] + ornithine [cytoplasm] | several | - | GAP1 | -
r_1239: oxaloacetate transport | H+ [cytoplasm] + oxaloacetate [cytoplasm] → H+ [mitochondrion] + oxaloacetate [mitochondrion] | several | - | OAC1 | -
r_1242: pentaprenyl diphosphate transport | pentaprenyl diphosphate [cytoplasm] ⇌ pentaprenyl diphosphate [mitochondrion] | several | - | - | -
r_1243: phenethyl acetate transport | phenethyl acetate [cytoplasm] → phenethyl acetate [extracellular] | several | - | - | -
r_1244_1_fwd: phosphate transport | phosphate [extracellular] + H+ [extracellular] → H+ [cytoplasm] + phosphate [cytoplasm] | several | - | PHO89 | -
r_1244_1_rvs: phosphate transport | H+ [cytoplasm] + phosphate [cytoplasm] → phosphate [extracellular] + H+ [extracellular] | several | - | PHO89 | -
r_1244_2_fwd: phosphate transport | phosphate [extracellular] + H+ [extracellular] → H+ [cytoplasm] + phosphate [cytoplasm] | several | - | PHO87 | -
r_1244_2_rvs: phosphate transport | H+ [cytoplasm] + phosphate [cytoplasm] → phosphate [extracellular] + H+ [extracellular] | several | - | PHO87 | -
r_1244_3_fwd: phosphate transport | phosphate [extracellular] + H+ [extracellular] → H+ [cytoplasm] + phosphate [cytoplasm] | several | - | PHO90 | -
r_1244_3_rvs: phosphate transport | H+ [cytoplasm] + phosphate [cytoplasm] → phosphate [extracellular] + H+ [extracellular] | several | - | PHO90 | -
r_1244_4_fwd: phosphate transport | phosphate [extracellular] + H+ [extracellular] → H+ [cytoplasm] + phosphate [cytoplasm] | several | - | PHO84 | -
r_1244_4_rvs: phosphate transport | H+ [cytoplasm] + phosphate [cytoplasm] → phosphate [extracellular] + H+ [extracellular] | several | - | PHO84 | -
r_1244_5_fwd: phosphate transport | phosphate [extracellular] + H+ [extracellular] → H+ [cytoplasm] + phosphate [cytoplasm] | several | - | PHO91 | -
r_1244_5_rvs: phosphate transport | H+ [cytoplasm] + phosphate [cytoplasm] → phosphate [extracellular] + H+ [extracellular] | several | - | PHO91 | -
r_1245_1: phosphate transport | H+ [cytoplasm] + phosphate [cytoplasm] → H+ [mitochondrion] + phosphate [mitochondrion] | several | - | PIC2 | -
r_1245_2: phosphate transport | H+ [cytoplasm] + phosphate [cytoplasm] → H+ [mitochondrion] + phosphate [mitochondrion] | several | - | MIR1 | -
r_1255: S-adenosyl-L-methionine transport | H+ [extracellular] + S-adenosyl-L-methionine [extracellular] → H+ [cytoplasm] + S-adenosyl-L-methionine [cytoplasm] | several | - | SAM3 | -
r_1256_fwd: S-adenosyl-L-methionine transport | S-adenosyl-L-methionine [cytoplasm] → S-adenosyl-L-methionine [mitochondrion] | several | - | PET8 | -
r_1256_rvs: S-adenosyl-L-methionine transport | S-adenosyl-L-methionine [mitochondrion] → S-adenosyl-L-methionine [cytoplasm] | several | - | PET8 | -
r_3547: S-adenosyl-L-methionine transport, cytoplasm-ER membrane | S-adenosyl-L-methionine [cytoplasm] ⇌ S-adenosyl-L-methionine [endoplasmic reticulum membrane] | several | - | - | -
r_4617: S-adenosyl-L-methionine transport | S-adenosyl-L-methionine [cytoplasm] ⇌ S-adenosyl-L-methionine [nucleus] | several | - | - | -
r_4629: SAM transporting from nucleus | S-adenosyl-L-methionine [nucleus] → S-adenosyl-L-methionine [cytoplasm] | several | - | - | -
r_1257: S-methylmethionine permease | H+ [extracellular] + S-methyl-L-methionine [extracellular] → H+ [cytoplasm] + S-methyl-L-methionine [cytoplasm] | several | - | MMP1 | -
r_1258_1_fwd: sodium proton antiporter | H+ [extracellular] + sodium [cytoplasm] → H+ [cytoplasm] + sodium [extracellular] | several | - | NHX1 | -
r_1258_1_rvs: sodium proton antiporter | H+ [cytoplasm] + sodium [extracellular] → H+ [extracellular] + sodium [cytoplasm] | several | - | NHX1 | -
r_1258_2_fwd: sodium proton antiporter | H+ [extracellular] + sodium [cytoplasm] → H+ [cytoplasm] + sodium [extracellular] | several | - | NHA1 | -
r_1258_2_rvs: sodium proton antiporter | H+ [cytoplasm] + sodium [extracellular] → H+ [extracellular] + sodium [cytoplasm] | several | - | NHA1 | -
r_1266_1: sulfate uniport | sulphate [extracellular] → sulphate [cytoplasm] | several | - | SUL1 | -
r_4329_fwd: Putative sulfate transporter YPR003C | sulphate [cytoplasm] → sulphate [endoplasmic reticulum] | several | - | YPR003C | -
r_4329_rvs: Putative sulfate transporter YPR003C | sulphate [endoplasmic reticulum] → sulphate [cytoplasm] | several | - | YPR003C | -
r_1266_2: sulfate uniport | sulphate [extracellular] → sulphate [cytoplasm] | several | - | SUL2 | -
r_1267: sulfite transport | sulphite [cytoplasm] → sulphite [extracellular] | several | - | SSU1 | -
r_1268: taurine transport | taurine [cytoplasm] ⇌ taurine [extracellular] | several | - | - | -
r_1269: thiamine diphosphate transport | TDP [cytoplasm] → TDP [mitochondrion] | several | - | TPC1 | -
r_1270_1: thiamine transport | H+ [extracellular] + thiamine [extracellular] → H+ [cytoplasm] + thiamine [cytoplasm] | several | - | THI7 | -
r_1270_2: thiamine transport | H+ [extracellular] + thiamine [extracellular] → H+ [cytoplasm] + thiamine [cytoplasm] | several | - | NRT1 | -
r_1270_3: thiamine transport | H+ [extracellular] + thiamine [extracellular] → H+ [cytoplasm] + thiamine [cytoplasm] | several | - | THI72 | -
r_1271: UDPgalactose transport | UDP-D-galactose [cytoplasm] → UDP-D-galactose [Golgi] | several | - | HUT1 | -
r_1272: uracil transport | H+ [extracellular] + uracil [extracellular] → H+ [cytoplasm] + uracil [cytoplasm] | several | - | FUR4 | -
r_1274: uridine transport | H+ [extracellular] + uridine [extracellular] → H+ [cytoplasm] + uridine [cytoplasm] | several | - | FUI1 | -
r_1277_1_fwd: water diffusion | H2O [extracellular] → H2O [cytoplasm] | several | - | AQY2 | -
r_1277_1_rvs: water diffusion | H2O [cytoplasm] → H2O [extracellular] | several | - | AQY2 | -
r_1277_2_fwd: water diffusion | H2O [extracellular] → H2O [cytoplasm] | several | - | AQY1 | -
r_1277_2_rvs: water diffusion | H2O [cytoplasm] → H2O [extracellular] | several | - | AQY1 | -
r_1509: mannosylinositol phosphorylceramide B' (C24) [Golgi] SLIME rxn | mannosylinositol phosphorylceramide B' (C24) [Golgi] → 0.284483 C18:0 chain [cytoplasm] + 0.368644 C24:0 chain [cytoplasm] + 1.07241 mannosylinositol phosphorylceramide backbone [Golgi] | several | - | - | -
r_4054: mannosylinositol phosphorylceramide transport | mannosylinositol phosphorylceramide backbone [Golgi] → mannosylinositol phosphorylceramide backbone [cytoplasm] | several | - | - | -
r_1510: mannosylinositol phosphorylceramide B' (C26) [Golgi] SLIME rxn | mannosylinositol phosphorylceramide B' (C26) [Golgi] → 0.284483 C18:0 chain [cytoplasm] + 0.396698 C26:0 chain [cytoplasm] + 1.10046 mannosylinositol phosphorylceramide backbone [Golgi] | several | - | - | -
r_1511: mannosylinositol phosphorylceramide C (C24) [Golgi] SLIME rxn | mannosylinositol phosphorylceramide C (C24) [Golgi] → 0.284483 C18:0 chain [cytoplasm] + 0.368644 C24:0 chain [cytoplasm] + 1.08841 mannosylinositol phosphorylceramide backbone [Golgi] | several | - | - | -
r_1512: mannosylinositol phosphorylceramide C (C26) [Golgi] SLIME rxn | mannosylinositol phosphorylceramide C (C26) [Golgi] → 0.284483 C18:0 chain [cytoplasm] + 0.396698 C26:0 chain [cytoplasm] + 1.11646 mannosylinositol phosphorylceramide backbone [Golgi] | several | - | - | -
r_1513: mannosylinositol phosphorylceramide A (C24) [Golgi] SLIME rxn | mannosylinositol phosphorylceramide A (C24) [Golgi] → 0.284483 C18:0 chain [cytoplasm] + 0.368644 C24:0 chain [cytoplasm] + 1.05641 mannosylinositol phosphorylceramide backbone [Golgi] | several | - | - | -
r_1514: mannosylinositol phosphorylceramide A (C26) [Golgi] SLIME rxn | mannosylinositol phosphorylceramide A (C26) [Golgi] → 0.284483 C18:0 chain [cytoplasm] + 0.396698 C26:0 chain [cytoplasm] + 1.08446 mannosylinositol phosphorylceramide backbone [Golgi] | several | - | - | -
r_1515: mannosylinositol phosphorylceramide B (C24) [Golgi] SLIME rxn | mannosylinositol phosphorylceramide B (C24) [Golgi] → 0.284483 C18:0 chain [cytoplasm] + 0.368644 C24:0 chain [cytoplasm] + 1.07241 mannosylinositol phosphorylceramide backbone [Golgi] | several | - | - | -
r_1516: mannosylinositol phosphorylceramide B (C26) [Golgi] SLIME rxn | mannosylinositol phosphorylceramide B (C26) [Golgi] → 0.284483 C18:0 chain [cytoplasm] + 0.396698 C26:0 chain [cytoplasm] + 1.10046 mannosylinositol phosphorylceramide backbone [Golgi] | several | - | - | -
r_1517: mannosylinositol phosphorylceramide D (C24) [Golgi] SLIME rxn | mannosylinositol phosphorylceramide D (C24) [Golgi] → 0.284483 C18:0 chain [cytoplasm] + 0.368644 C24:0 chain [cytoplasm] + 1.1044 mannosylinositol phosphorylceramide backbone [Golgi] | several | - | - | -
r_1518: mannosylinositol phosphorylceramide D (C26) [Golgi] SLIME rxn | mannosylinositol phosphorylceramide D (C26) [Golgi] → 0.284483 C18:0 chain [cytoplasm] + 0.396698 C26:0 chain [cytoplasm] + 1.13246 mannosylinositol phosphorylceramide backbone [Golgi] | several | - | - | -
r_1560: 1D-myo-inositol 1,3,4,5,6-pentakisphosphate diffusion | myo-inositol 1,3,4,5,6-pentakisphosphate [cytoplasm] ⇌ myo-inositol 1,3,4,5,6-pentakisphosphate [nucleus] | several | - | - | -
r_1562: 1D-myo-inositol 1-phosphate transport | 1D-myo-inositol 1-phosphate [endoplasmic reticulum] ⇌ 1D-myo-inositol 1-phosphate [cytoplasm] | several | - | - | -
r_1567: 2-dehydro-3-deoxy-D-arabino-heptonate7-phohsphate transport | 7-phospho-2-dehydro-3-deoxy-D-arabino-heptonic acid [cytoplasm] ⇌ 7-phospho-2-dehydro-3-deoxy-D-arabino-heptonic acid [mitochondrion] | several | - | - | -
r_1568: 2-dehydropantoate transport | 2-dehydropantoate [cytoplasm] ⇌ 2-dehydropantoate [mitochondrion] | several | - | - | -
r_1575: 2-methyl-1-butanol transport | 2-methylbutanol [cytoplasm] ⇌ 2-methylbutanol [extracellular] | several | - | - | -
r_1576: 2-methyl-1-butanol transport | 2-methylbutanol [cytoplasm] ⇌ 2-methylbutanol [mitochondrion] | several | - | - | -
r_1578: 2-methylbutanal transport | 2-methylbutanal [cytoplasm] ⇌ 2-methylbutanal [extracellular] | several | - | - | -
r_1579: 2-methylbutanal transport | 2-methylbutanal [cytoplasm] ⇌ 2-methylbutanal [mitochondrion] | several | - | - | -
r_1582: 2-methylpropanal transport | isobutyraldehyde [cytoplasm] ⇌ isobutyraldehyde [extracellular] | several | - | - | -
r_1583: 2-methylpropanal transport | isobutyraldehyde [cytoplasm] ⇌ isobutyraldehyde [mitochondrion] | several | - | - | -
r_1585: 2-oxobutanoate transporter | 2-oxobutanoate [cytoplasm] ⇌ 2-oxobutanoate [mitochondrion] | several | - | - | -
r_1590: 2-phenylethanol transport | 2-phenylethanol [extracellular] ⇌ 2-phenylethanol [cytoplasm] | several | - | - | -
r_1591: 2-phenylethanol transport | 2-phenylethanol [mitochondrion] ⇌ 2-phenylethanol [cytoplasm] | several | - | - | -
r_1595: 3-carboxy-4-methyl-2-oxopentanoate transport | (2S)-2-isopropyl-3-oxosuccinate [cytoplasm] ⇌ (2S)-2-isopropyl-3-oxosuccinate [mitochondrion] | several | - | - | -
r_1597: 3-methyl-oxopentanoate trasport | (S)-3-methyl-2-oxopentanoate [extracellular] ⇌ (S)-3-methyl-2-oxopentanoate [cytoplasm] | several | - | - | -
r_1596: 3-methyl-2-oxopentanoate transport | (S)-3-methyl-2-oxopentanoate [cytoplasm] ⇌ (S)-3-methyl-2-oxopentanoate [mitochondrion] | several | - | - | -
r_1599: 3-methylbutanal transport | 3-methylbutanal [cytoplasm] ⇌ 3-methylbutanal [extracellular] | several | - | - | -
r_1600: 3-methylbutanal transport | 3-methylbutanal [cytoplasm] ⇌ 3-methylbutanal [mitochondrion] | several | - | - | -
r_1601: 3-octaprenyl-4-hydroxybenzoate transport | 3-hexaprenyl-4-hydroxybenzoic acid [cytoplasm] ⇌ 3-hexaprenyl-4-hydroxybenzoic acid [mitochondrion] | several | - | - | -
r_1605: 4-aminobenzoate transport | 4-aminobenzoate [cytoplasm] ⇌ 4-aminobenzoate [extracellular] | several | - | - | -
r_1606: 4-aminobenzoate transport | 4-aminobenzoate [cytoplasm] ⇌ 4-aminobenzoate [mitochondrion] | several | - | - | -
r_1609: 4-hydroxy-2-oxoglutarate transport | 4-hydroxy-2-oxoglutarate [cytoplasm] ⇌ 4-hydroxy-2-oxoglutarate [mitochondrion] | several | - | - | -
r_1610: 4-hydroxy-2-oxoglutarate transport | 4-hydroxy-2-oxoglutarate [cytoplasm] ⇌ 4-hydroxy-2-oxoglutarate [peroxisome] | several | - | - | -
r_1611: 4-hydroxybenzoate transport | 4-hydroxybenzoate [cytoplasm] ⇌ 4-hydroxybenzoate [mitochondrion] | several | - | - | -
r_1628: 7,8-diaminononanoate transport | 7,8-diaminononanoate [extracellular] ⇌ 7,8-diaminononanoate [cytoplasm] | several | - | - | -
r_1632: acetaldehyde transport | acetaldehyde [mitochondrion] ⇌ acetaldehyde [cytoplasm] | several | - | - | -
r_1633: acetaldehyde transport | acetaldehyde [extracellular] ⇌ acetaldehyde [cytoplasm] | several | - | - | -
r_1637: acetyl-CoA transport | acetyl-CoA [cytoplasm] ⇌ acetyl-CoA [nucleus] | several | - | - | -
r_1638: acetylcarnitine transport | O-acetylcarnitine [peroxisome] → O-acetylcarnitine [cytoplasm] | several | - | - | -
r_1120: carnithine-acetylcarnithine carrier | O-acetylcarnitine [cytoplasm] + (R)-carnitine [mitochondrion] → (R)-carnitine [cytoplasm] + O-acetylcarnitine [mitochondrion] | several | - | CRC1 | -
r_1191_rvs: L-carnitine transport | (R)-carnitine [cytoplasm] → (R)-carnitine [extracellular] | several | - | AGP2 | -
r_1191_fwd: L-carnitine transport | (R)-carnitine [extracellular] → (R)-carnitine [cytoplasm] | several | - | AGP2 | -
r_1673: carnitine transport | (R)-carnitine [cytoplasm] → (R)-carnitine [peroxisome] | several | - | - | -
r_1674: carnitine-acetylcarnitine carrier | (R)-carnitine [cytoplasm] + O-acetylcarnitine [peroxisome] → O-acetylcarnitine [cytoplasm] + (R)-carnitine [peroxisome] | several | - | - | -
r_1976: O-acetylcarnintine transport into mitochondria | O-acetylcarnitine [cytoplasm] → O-acetylcarnitine [mitochondrion] | several | - | CRC1 | -
r_1644: ADP transport | ADP [cytoplasm] ⇌ ADP [nucleus] | several | - | - | -
r_1645: ADP transport | ADP [cytoplasm] ⇌ ADP [endoplasmic reticulum] | several | - | - | -
r_1656: AMP transport | AMP [nucleus] ⇌ AMP [cytoplasm] | several | - | - | -
r_1660: ATP diffusion | ATP [cytoplasm] ⇌ ATP [nucleus] | several | - | - | -
r_1661: ATP transport | ATP [cytoplasm] ⇌ ATP [endoplasmic reticulum] | several | - | - | -
r_1669: bicarbonate transport | bicarbonate [cytoplasm] ⇌ bicarbonate [nucleus] | several | - | - | -
r_1675: CDP transport | CDP [cytoplasm] ⇌ CDP [nucleus] | several | - | - | -
r_1676: ceramide transport | ceramide-1 (C24) [Golgi] ⇌ ceramide-1 (C24) [endoplasmic reticulum] | several | - | - | -
r_1677: ceramide transport | ceramide-2 (C24) [Golgi] ⇌ ceramide-2 (C24) [endoplasmic reticulum] | several | - | - | -
r_1678: ceramide transport | ceramide-4 (C24) [Golgi] ⇌ ceramide-4 (C24) [endoplasmic reticulum] | several | - | - | -
r_1679: ceramide transport | ceramide-1 (C26) [Golgi] ⇌ ceramide-1 (C26) [endoplasmic reticulum] | several | - | - | -
r_1680: ceramide transport | ceramide-2 (C26) [Golgi] ⇌ ceramide-2 (C26) [endoplasmic reticulum] | several | - | - | -
r_1681: ceramide transport | ceramide-4 (C26) [Golgi] ⇌ ceramide-4 (C26) [endoplasmic reticulum] | several | - | - | -
r_1686: citrate transport | citrate [extracellular] ⇌ citrate [cytoplasm] | several | - | - | -
r_1112_rvs: AKG transporter, mitochonrial | 2-oxoglutarate [mitochondrion] + citrate [cytoplasm] → 2-oxoglutarate [cytoplasm] + citrate [mitochondrion] | several | - | YHM2 | -
r_1099_1_fwd: 2-oxoadipate and 2-oxoglutarate transport | 2-oxoglutarate [cytoplasm] + 2-oxoadipic acid [mitochondrion] → 2-oxoadipic acid [cytoplasm] + 2-oxoglutarate [mitochondrion] | several | - | ODC2 | -
r_1099_1_rvs: 2-oxoadipate and 2-oxoglutarate transport | 2-oxoadipic acid [cytoplasm] + 2-oxoglutarate [mitochondrion] → 2-oxoglutarate [cytoplasm] + 2-oxoadipic acid [mitochondrion] | several | - | ODC2 | -
r_1099_2_fwd: 2-oxoadipate and 2-oxoglutarate transport | 2-oxoglutarate [cytoplasm] + 2-oxoadipic acid [mitochondrion] → 2-oxoadipic acid [cytoplasm] + 2-oxoglutarate [mitochondrion] | several | - | ODC1 | -
r_1099_2_rvs: 2-oxoadipate and 2-oxoglutarate transport | 2-oxoadipic acid [cytoplasm] + 2-oxoglutarate [mitochondrion] → 2-oxoglutarate [cytoplasm] + 2-oxoadipic acid [mitochondrion] | several | - | ODC1 | -
r_1112_fwd: AKG transporter, mitochonrial | 2-oxoglutarate [cytoplasm] + citrate [mitochondrion] → 2-oxoglutarate [mitochondrion] + citrate [cytoplasm] | several | - | YHM2 | -
r_2132_1: oxoglutarate/malate exchange | 2-oxoglutarate [mitochondrion] + (S)-malate [cytoplasm] → 2-oxoglutarate [cytoplasm] + (S)-malate [mitochondrion] | several | - | ODC2 | -
r_1126_fwd: citrate transport | citrate [cytoplasm] + (S)-malate [mitochondrion] → citrate [mitochondrion] + (S)-malate [cytoplasm] | several | - | CTP1 | -
r_1126_rvs: citrate transport | citrate [mitochondrion] + (S)-malate [cytoplasm] → citrate [cytoplasm] + (S)-malate [mitochondrion] | several | - | CTP1 | -
r_1127_fwd: citrate transport | phosphoenolpyruvate [mitochondrion] + citrate [cytoplasm] → phosphoenolpyruvate [cytoplasm] + citrate [mitochondrion] | several | - | CTP1 | -
r_1127_rvs: citrate transport | phosphoenolpyruvate [cytoplasm] + citrate [mitochondrion] → phosphoenolpyruvate [mitochondrion] + citrate [cytoplasm] | several | - | CTP1 | -
r_1128_fwd: citrate transport | isocitrate [mitochondrion] + citrate [cytoplasm] → citrate [mitochondrion] + isocitrate [cytoplasm] | several | - | CTP1 | -
r_1128_rvs: citrate transport | citrate [mitochondrion] + isocitrate [cytoplasm] → isocitrate [mitochondrion] + citrate [cytoplasm] | several | - | CTP1 | -
r_1688: citrate/isocitrate antiport | citrate [cytoplasm] + isocitrate [peroxisome] ⇌ citrate [peroxisome] + isocitrate [cytoplasm] | several | - | - | -
r_1689: citrate/malate antiport | citrate [peroxisome] + (S)-malate [cytoplasm] ⇌ citrate [cytoplasm] + (S)-malate [peroxisome] | several | - | - | -
r_1930: malate/oxaloacetate shuttle | oxaloacetate [cytoplasm] + (S)-malate [peroxisome] ⇌ oxaloacetate [peroxisome] + (S)-malate [cytoplasm] | several | - | - | -
r_1226: malate transport | phosphate [mitochondrion] + (S)-malate [cytoplasm] → phosphate [cytoplasm] + (S)-malate [mitochondrion] | several | - | DIC1 | -
r_1652: alpha-ketoglutarate/malate transporter | 2-oxoglutarate [cytoplasm] + (S)-malate [extracellular] ⇌ (S)-malate [cytoplasm] + 2-oxoglutarate [extracellular] | several | - | - | -
r_1901: L-malate transport | (S)-malate [extracellular] ⇌ (S)-malate [cytoplasm] | several | - | - | -
r_2132_2: oxoglutarate/malate exchange | 2-oxoglutarate [mitochondrion] + (S)-malate [cytoplasm] → 2-oxoglutarate [cytoplasm] + (S)-malate [mitochondrion] | several | - | ODC1 | -
r_1587: 2-oxoglutarate transport | 2-oxoglutarate [cytoplasm] ⇌ 2-oxoglutarate [nucleus] | several | - | - | -
r_1588: 2-oxoglutarate transport | 2-oxoglutarate [extracellular] ⇌ 2-oxoglutarate [cytoplasm] | several | - | - | -
r_1647: AKG transporter, peroxisome | 2-oxoglutarate [cytoplasm] ⇌ 2-oxoglutarate [peroxisome] | several | - | - | -
r_4455: Phosphoenolpyruvate transport in via proton symport | H+ [extracellular] + phosphoenolpyruvate [extracellular] ⇌ H+ [cytoplasm] + phosphoenolpyruvate [cytoplasm] | several | - | - | -
r_1691: CO2 transport | CO2 [cytoplasm] ⇌ CO2 [endoplasmic reticulum] | several | - | - | -
r_1694: CO2 transport | CO2 [nucleus] ⇌ CO2 [cytoplasm] | several | - | - | -
r_1695: CO2 transport | CO2 [cytoplasm] ⇌ CO2 [peroxisome] | several | - | - | -
r_1696: CO2 transport | CO2 [cytoplasm] ⇌ CO2 [mitochondrion] | several | - | - | -
r_1697: CO2 transport | CO2 [cytoplasm] ⇌ CO2 [extracellular] | several | - | - | -
r_1698: coenzyme A transport | CoA [cytoplasm] ⇌ CoA [endoplasmic reticulum] | several | - | - | -
r_1699: coenzyme A transport | CoA [cytoplasm] ⇌ CoA [nucleus] | several | - | - | -
r_1700: coenzyme A transport | CoA [peroxisome] ⇌ CoA [cytoplasm] | several | - | - | -
r_1708: D-erythrose 4-phosphate transport | D-erythrose 4-phosphate [cytoplasm] ⇌ D-erythrose 4-phosphate [mitochondrion] | several | - | - | -
r_1713: D-glucosamine 6-phosphate uniport | alpha-D-glucosamine 6-phosphate [extracellular] ⇌ alpha-D-glucosamine 6-phosphate [cytoplasm] | several | - | - | -
r_1720: dADP transport | dADP [cytoplasm] ⇌ dADP [nucleus] | several | - | - | -
r_1721: dCDP transport | dCDP [cytoplasm] ⇌ dCDP [nucleus] | several | - | - | -
r_1726: deamino-NAD+ diffusion | deamido-NAD(+) [cytoplasm] ⇌ deamido-NAD(+) [nucleus] | several | - | - | -
r_1728: deoxyadenosine transport | 2'-deoxyadenosine [extracellular] → 2'-deoxyadenosine [cytoplasm] | several | - | - | -
r_1731: deoxycytidine transport | deoxycytidine [extracellular] → deoxycytidine [cytoplasm] | several | - | - | -
r_1732: deoxyguanosine transport | 2'-deoxyguanosine [extracellular] → 2'-deoxyguanosine [cytoplasm] | several | - | - | -
r_1733: deoxyinosine transport | 2'-deoxyinosine [extracellular] → 2'-deoxyinosine [cytoplasm] | several | - | - | -
r_1735: deoxyuridine transport | 2'-deoxyuridine [extracellular] → 2'-deoxyuridine [cytoplasm] | several | - | FUI1 | -
r_1737: dGDP transport | dGDP [cytoplasm] ⇌ dGDP [nucleus] | several | - | - | -
r_1738: dhnpt transport | 7,8-dihydroneopterin [cytoplasm] ⇌ 7,8-dihydroneopterin [mitochondrion] | several | - | - | -
r_1743: dihydrofolate transport | dihydrofolic acid [cytoplasm] ⇌ dihydrofolic acid [mitochondrion] | several | - | - | -
r_1745: dihydropteroate transport | 7,8-dihydropteroate [cytoplasm] ⇌ 7,8-dihydropteroate [mitochondrion] | several | - | - | -
r_1746: dihydroxyacetone phosphate transport | dihydroxyacetone phosphate [mitochondrion] ⇌ dihydroxyacetone phosphate [cytoplasm] | several | - | - | -
r_3535: dihydroxyacetone phosphate transport, cytoplasm-ER membrane | dihydroxyacetone phosphate [cytoplasm] ⇌ dihydroxyacetone phosphate [endoplasmic reticulum membrane] | several | - | - | -
r_3582: dihydroxyacetone phosphate transport, cytoplasm-lipid particle | dihydroxyacetone phosphate [cytoplasm] ⇌ dihydroxyacetone phosphate [lipid particle] | several | - | - | -
r_1747: diphosphate transport | diphosphate [cytoplasm] ⇌ diphosphate [peroxisome] | several | - | - | -
r_1748: dolichol phosphate transport | dolichyl phosphate [cytoplasm] ⇌ dolichyl phosphate [endoplasmic reticulum] | several | - | - | -
r_1750: dTTP uniport | dTTP [extracellular] ⇌ dTTP [cytoplasm] | several | - | - | -
r_1751: dUDP diffusion | dUDP [cytoplasm] ⇌ dUDP [nucleus] | several | - | - | -
r_1752: dUMP transport | dUMP [cytoplasm] ⇌ dUMP [nucleus] | several | - | - | -
r_1758: ergosterol transport | ergosterol [endoplasmic reticulum] ⇌ ergosterol [cytoplasm] | several | - | - | -
r_1147_1_rvs: ergosterol transport | ergosterol [cytoplasm] → ergosterol [extracellular] | several | - | PDR11 | -
r_1147_1_fwd: ergosterol transport | ergosterol [extracellular] → ergosterol [cytoplasm] | several | - | PDR11 | -
r_1147_2_rvs: ergosterol transport | ergosterol [cytoplasm] → ergosterol [extracellular] | several | - | AUS1 | -
r_1147_2_fwd: ergosterol transport | ergosterol [extracellular] → ergosterol [cytoplasm] | several | - | AUS1 | -
r_1148_1_rvs: ergosterol transport | ergosterol [cytoplasm] → ergosterol [cell envelope] | several | - | PDR11 | -
r_1148_1_fwd: ergosterol transport | ergosterol [cell envelope] → ergosterol [cytoplasm] | several | - | PDR11 | -
r_1148_2_rvs: ergosterol transport | ergosterol [cytoplasm] → ergosterol [cell envelope] | several | - | AUS1 | -
r_1148_2_fwd: ergosterol transport | ergosterol [cell envelope] → ergosterol [cytoplasm] | several | - | AUS1 | -
r_1759: ergosterol transport | ergosterol [cytoplasm] ⇌ ergosterol [lipid particle] | several | - | - | -
r_1760_1_fwd: ergosterol transport | ergosterol [cytoplasm] → ergosterol [cell envelope] | several | - | PDR11 | -
r_1760_1_rvs: ergosterol transport | ergosterol [cell envelope] → ergosterol [cytoplasm] | several | - | PDR11 | -
r_1760_2_fwd: ergosterol transport | ergosterol [cytoplasm] → ergosterol [cell envelope] | several | - | AUS1 | -
r_1760_2_rvs: ergosterol transport | ergosterol [cell envelope] → ergosterol [cytoplasm] | several | - | AUS1 | -
r_3552: ergosterol transport, cytoplasm-ER membrane | ergosterol [cytoplasm] ⇌ ergosterol [endoplasmic reticulum membrane] | several | - | - | -
r_3939: ergosterol transport, ER-ER membrane | ergosterol [endoplasmic reticulum] ⇌ ergosterol [endoplasmic reticulum membrane] | several | - | - | -
r_1762: ethanol transport | ethanol [cytoplasm] ⇌ ethanol [extracellular] | several | - | - | -
r_1763: ethanol transport, mitochondrial | ethanol [cytoplasm] ⇌ ethanol [mitochondrion] | several | - | - | -
r_1766: farnesyl diphosphate transport | farnesyl diphosphate [cytoplasm] ⇌ farnesyl diphosphate [mitochondrion] | several | - | - | -
r_1777: myristate (n-C14:0) transport | myristate [extracellular] ⇌ myristate [cytoplasm] | several | - | - | -
r_1772_fwd: fatty acid transport | myristate [cytoplasm] → myristate [peroxisome] | several | - | PXA2 and PXA1 | -
r_1772_rvs: fatty acid transport | myristate [peroxisome] → myristate [cytoplasm] | several | - | PXA2 and PXA1 | -
r_3509: myristate transport, cytoplasm-ER membrane | myristate [cytoplasm] ⇌ myristate [endoplasmic reticulum membrane] | several | - | - | -
r_3682: myristate transport, ER membrane-lipid particle | myristate [endoplasmic reticulum membrane] ⇌ myristate [lipid particle] | several | - | - | -